One subsystem of Model Exported from COBRA Toolbox (computer-aided-biotech/iMN22HE), a genome-scale metabolic model of an organism or community that the file does not name: 1 reaction.
The model file names no subsystems; reactions are grouped by the subsystem or pathway that their identifiers have in BiGG, VMH, KEGG or MetaCyc, so a group may be only a fragment of its pathway.

Boundary reactions, extracellular or extracellular , both ways: Sulfate.

Subsystem: Transport, Endoplasmic Reticular